One subsystem of Gut microbiome atlas model msp_1244, a genome-scale metabolic model of Collinsella aerofaciens (metagenomic species pangenome msp_1244): 4 reactions.
The model file names no subsystems; reactions are grouped by the subsystem or pathway that their identifiers have in BiGG, VMH, KEGG or MetaCyc, so a group may be only a fragment of its pathway.

- ATP + D-Glucose -> ADP + D-glucose-6-phosphate in the cytosol. ATP:D-glucose 6-phosphotransferase (EC 2.7.1.1, 2.7.1.2), no gene assigned.
- NADH + H+ + 2-Inosose -> NAD + L-Inositol in the cytosol. myo-Inositol:NAD+ 2-oxidoreductase (EC 1.1.1.18), no gene assigned.
- H2O + Inositol 3-phosphate -> Phosphate + H+ + L-Inositol in the cytosol. 1D-myo-Inositol 3-phosphate phosphahydrolase (EC 3.1.3.25), no gene assigned.
- dTDPglucose -> H2O + dTDP-4-oxo-6-deoxy-D-glucose in the cytosol. dTDPglucose 4,6-hydro-lyase (EC 4.2.1.46), no gene assigned.

Subsystem: Streptomycin biosynthesis